KBase model GCF_000697965.2: Lysine degradation
Organism: Ensifer adhaerens
5 reactions and 6 genes.
The model file names no subsystems; reactions are grouped by the subsystem or pathway that their identifiers have in BiGG, VMH, KEGG or MetaCyc, so a group may be only a fragment of its pathway.

1. L-lysine carboxy-lyase (cadaverine-forming), EC 4.1.1.18
   L-Lysine + H+ -> CO2 + Cadaverine  (cytosol)
   Genes: FA04_RS21205

2. 6-Amino-2-oxohexanoate cyclation
   2-Oxo-6-aminocaproate -> H2O + H+ + delta1-Piperideine-2-carboxylate  (cytosol)

3. L-Lysine 2,3-aminomutase, EC 5.4.3.2
   L-Lysine <-> L-beta-Lysine  (cytosol)
   Genes: FA04_RS19055

4. Butanoyl-CoA:(acceptor) 2,3-oxidoreductase, EC 1.3.1.44, 1.3.8.1
   NADH + H+ + Crotonyl-CoA -> NAD + Butyryl-CoA  (cytosol)
   Genes: FA04_RS32495 and FA04_RS11415 and FA04_RS28945

5. 5-Aminopentanamide amidohydrolase, EC 3.5.1.30
   H2O + 5-Aminopentanamide -> NH3 + 5-Aminopentanoate  (cytosol)
   Genes: FA04_RS13290